Metabolic pathways - Solanum lycopersicum (tomato) (part 3 of 13)
KEGG pathway sly01100
Organism: Solanum lycopersicum (tomato) (Eukaryotes > Plants > Eudicots > Nightshade family)
Derived from the reference map by orthology, which does not show that the pathway is active here.

Histidine biosynthesis, PRPP => histidine (module M00026, complete in this genome)
Step 2: 1-(5-Phospho-D-ribosyl)-ATP <=> Phosphoribosyl-AMP. 1-(5-Phospho-D-ribosyl)-ATP + H2O <=> Phosphoribosyl-AMP + Diphosphate (R04035, EC 3.6.1.31). Catalysed by phosphoribosyl-AMP cyclohydrolase / phosphoribosyl-ATP pyrophosphohydrolase: 101244621.
Step 3: Phosphoribosyl-AMP <=> 5-(5-Phospho-D-ribosylaminoformimino)-1-(5-phosphoribosyl)-imidazole-4-carboxamide. Phosphoribosyl-AMP + H2O <=> 5-(5-Phospho-D-ribosylaminoformimino)-1-(5-phosphoribosyl)-imidazole-4-carboxamide (R04037, EC 3.5.4.19). Catalysed by phosphoribosyl-AMP cyclohydrolase / phosphoribosyl-ATP pyrophosphohydrolase: 101244621.
Step 4: 5-(5-Phospho-D-ribosylaminoformimino)-1-(5-phosphoribosyl)-imidazole-4-carboxamide <=> N-(5'-Phospho-D-1'-ribulosylformimino)-5-amino-1-(5''-phospho-D-ribosyl)-4-imidazolecarboxamide (R04640, EC 5.3.1.16). Catalysed by phosphoribosylformimino-5-aminoimidazole carboxamide ribotide isomerase: 101250407.
Step 5: N-(5'-Phospho-D-1'-ribulosylformimino)-5-amino-1-(5''-phospho-D-ribosyl)-4-imidazolecarboxamide <=> D-erythro-1-(Imidazol-4-yl)glycerol 3-phosphate. N-(5'-Phospho-D-1'-ribulosylformimino)-5-amino-1-(5''-phospho-D-ribosyl)-4-imidazolecarboxamide + L-Glutamine <=> D-erythro-1-(Imidazol-4-yl)glycerol 3-phosphate + 1-(5'-Phosphoribosyl)-5-amino-4-imidazolecarboxamide + L-Glutamate (R04558, EC 4.3.2.10). Catalysed by imidazole glycerol-phosphate synthase: 101268295.
Step 6: D-erythro-1-(Imidazol-4-yl)glycerol 3-phosphate <=> 3-(Imidazol-4-yl)-2-oxopropyl phosphate. D-erythro-1-(Imidazol-4-yl)glycerol 3-phosphate <=> 3-(Imidazol-4-yl)-2-oxopropyl phosphate + H2O (R03457, EC 4.2.1.19). Catalysed by imidazoleglycerol-phosphate dehydratase: 101253226.
Step 7: 3-(Imidazol-4-yl)-2-oxopropyl phosphate <=> L-Histidinol phosphate. L-Histidinol phosphate + 2-Oxoglutarate <=> 3-(Imidazol-4-yl)-2-oxopropyl phosphate + L-Glutamate (R03243, EC 2.6.1.9). Catalysed by histidinol-phosphate aminotransferase: 101260925.
Step 8: L-Histidinol phosphate <=> L-Histidinol. L-Histidinol phosphate + H2O <=> L-Histidinol + Orthophosphate (R03013, EC 3.1.3.15). Catalysed by inositol-phosphate phosphatase / L-galactose 1-phosphate phosphatase / histidinol-phosphatase: 101254644.
Step 9: L-Histidinol <=> L-Histidinal. L-Histidinol + NAD+ <=> L-Histidinal + NADH + H+ (R03012, EC 1.1.1.23). Catalysed by histidinol dehydrogenase: 101243855.
Step 10: L-Histidinal <=> L-Histidine. L-Histidinal + H2O + NAD+ <=> L-Histidine + NADH + H+ (R01163, EC 1.1.1.23). Catalysed by histidinol dehydrogenase: 101243855.

De novo purine biosynthesis, PRPP + glutamine => IMP (module M00048, complete in this genome)
Step 1: 5-Phospho-alpha-D-ribose 1-diphosphate + L-Glutamine <=> 5-Phosphoribosylamine. 5-Phosphoribosylamine + Diphosphate + L-Glutamate <=> L-Glutamine + 5-Phospho-alpha-D-ribose 1-diphosphate + H2O (R01072, EC 2.4.2.14). Catalysed by amidophosphoribosyltransferase: 101250934, 101266758.
Step 2: 5-Phosphoribosylamine <=> 5'-Phosphoribosylglycinamide. ATP + 5-Phosphoribosylamine + Glycine <=> ADP + Orthophosphate + 5'-Phosphoribosylglycinamide (R04144, EC 6.3.4.13). Catalysed by phosphoribosylamine---glycine ligase: 101265372.
Step 3: 5'-Phosphoribosylglycinamide <=> 5'-Phosphoribosyl-N-formylglycinamide. 10-Formyltetrahydrofolate + 5'-Phosphoribosylglycinamide <=> Tetrahydrofolate + 5'-Phosphoribosyl-N-formylglycinamide (R04325, EC 2.1.2.2). Catalysed by phosphoribosylglycinamide formyltransferase: 101252648.
Step 4: 5'-Phosphoribosyl-N-formylglycinamide <=> 2-(Formamido)-N1-(5'-phosphoribosyl)acetamidine. ATP + 5'-Phosphoribosyl-N-formylglycinamide + L-Glutamine + H2O <=> ADP + Orthophosphate + 2-(Formamido)-N1-(5'-phosphoribosyl)acetamidine + L-Glutamate (R04463, EC 6.3.5.3). Catalysed by phosphoribosylformylglycinamidine synthase: 101268249.
Step 5: 2-(Formamido)-N1-(5'-phosphoribosyl)acetamidine <=> Aminoimidazole ribotide. ATP + 2-(Formamido)-N1-(5'-phosphoribosyl)acetamidine <=> ADP + Orthophosphate + Aminoimidazole ribotide (R04208, EC 6.3.3.1). Catalysed by phosphoribosylformylglycinamidine cyclo-ligase: 101246417.
Step 6: Aminoimidazole ribotide <=> 5-Carboxyamino-1-(5-phospho-D-ribosyl)imidazole. Reaction R07404. No gene is listed for this step.
Step 7: 5-Carboxyamino-1-(5-phospho-D-ribosyl)imidazole <=> 1-(5-Phospho-D-ribosyl)-5-amino-4-imidazolecarboxylate. Reaction R07405. No gene is listed for this step.
* Alternative to steps 6-7: Aminoimidazole ribotide <=> 1-(5-Phospho-D-ribosyl)-5-amino-4-imidazolecarboxylate. 1-(5-Phospho-D-ribosyl)-5-amino-4-imidazolecarboxylate <=> Aminoimidazole ribotide + CO2 (R04209, EC 4.1.1.21). Catalysed by phosphoribosylaminoimidazole carboxylase: 101255944, 101262799.
Step 8: 1-(5-Phospho-D-ribosyl)-5-amino-4-imidazolecarboxylate <=> 1-(5'-Phosphoribosyl)-5-amino-4-(N-succinocarboxamide)-imidazole. ATP + 1-(5-Phospho-D-ribosyl)-5-amino-4-imidazolecarboxylate + L-Aspartate <=> ADP + Orthophosphate + 1-(5'-Phosphoribosyl)-5-amino-4-(N-succinocarboxamide)-imidazole (R04591, EC 6.3.2.6). Catalysed by phosphoribosylaminoimidazole-succinocarboxamide synthase: 101258302.
Step 9: 1-(5'-Phosphoribosyl)-5-amino-4-(N-succinocarboxamide)-imidazole <=> 1-(5'-Phosphoribosyl)-5-amino-4-imidazolecarboxamide. 1-(5'-Phosphoribosyl)-5-amino-4-(N-succinocarboxamide)-imidazole <=> Fumarate + 1-(5'-Phosphoribosyl)-5-amino-4-imidazolecarboxamide (R04559, EC 4.3.2.2). Catalysed by adenylosuccinate lyase: 101263129.
Step 10: 1-(5'-Phosphoribosyl)-5-amino-4-imidazolecarboxamide <=> 1-(5'-Phosphoribosyl)-5-formamido-4-imidazolecarboxamide. 10-Formyltetrahydrofolate + 1-(5'-Phosphoribosyl)-5-amino-4-imidazolecarboxamide <=> Tetrahydrofolate + 1-(5'-Phosphoribosyl)-5-formamido-4-imidazolecarboxamide (R04560, EC 2.1.2.3). Catalysed by phosphoribosylaminoimidazolecarboxamide formyltransferase / IMP cyclohydrolase: IMPCHase (100316897).
Step 11: 1-(5'-Phosphoribosyl)-5-formamido-4-imidazolecarboxamide <=> IMP. IMP + H2O <=> 1-(5'-Phosphoribosyl)-5-formamido-4-imidazolecarboxamide (R01127, EC 3.5.4.10). Catalysed by phosphoribosylaminoimidazolecarboxamide formyltransferase / IMP cyclohydrolase: IMPCHase.

Methionine salvage pathway (module M00034, complete in this genome)
Step 1: L-Methionine <=> S-Adenosyl-L-methionine. Orthophosphate + Diphosphate + S-Adenosyl-L-methionine <=> ATP + L-Methionine + H2O (R00177, EC 2.5.1.6). Catalysed by S-adenosylmethionine synthetase: 101245012, SAM2 (101247506), SAM1 (544155), SAM3 (544302).
Step 2: S-Adenosyl-L-methionine <=> S-Adenosylmethioninamine. S-Adenosyl-L-methionine + H+ <=> S-Adenosylmethioninamine + CO2 (R00178, EC 4.1.1.50). Catalysed by S-adenosylmethionine decarboxylase: SAMDC (100134880), 101260400, 101262142, 101265343, 101265860.
Step 3: S-Adenosylmethioninamine <=> 5'-Methylthioadenosine. S-Adenosylmethioninamine + Putrescine <=> 5'-Methylthioadenosine + Spermidine (R01920, EC 2.5.1.16). Catalysed by spermidine synthase: 101247725, 101263807, SPM1 (543894), SPDSY (544177).
Step 4: 5'-Methylthioadenosine <=> 5-Methylthio-D-ribose. 5'-Methylthioadenosine + H2O <=> Adenine + 5-Methylthio-D-ribose (R01401, EC 3.2.2.16). Catalysed by 5'-methylthioadenosine nucleosidase: 101256428.
Step 5: 5-Methylthio-D-ribose <=> S-Methyl-5-thio-D-ribose 1-phosphate. ATP + 5-Methylthio-D-ribose <=> ADP + S-Methyl-5-thio-D-ribose 1-phosphate (R04143, EC 2.7.1.100). Catalysed by 5-methylthioribose kinase: 101249769.
Step 6: S-Methyl-5-thio-D-ribose 1-phosphate <=> S-Methyl-5-thio-D-ribulose 1-phosphate (R04420, EC 5.3.1.23). Catalysed by methylthioribose-1-phosphate isomerase: 101266846.
Step 7: S-Methyl-5-thio-D-ribulose 1-phosphate <=> 2,3-Diketo-5-methylthiopentyl-1-phosphate. S-Methyl-5-thio-D-ribulose 1-phosphate <=> 2,3-Diketo-5-methylthiopentyl-1-phosphate + H2O (R07392, EC 4.2.1.109). Catalysed by methylthioribulose 1-phosphate dehydratase / enolase-phosphatase E1: 101257584, 101266369.
Step 8: 2,3-Diketo-5-methylthiopentyl-1-phosphate <=> 2-Hydroxy-3-keto-5-methylthiopentenyl-1-phosphate. Reaction R07393. No gene is listed for this step.
Step 9: 2-Hydroxy-3-keto-5-methylthiopentenyl-1-phosphate <=> 1,2-Dihydroxy-5-(methylthio)pent-1-en-3-one. Reaction R07394. No gene is listed for this step.
* Alternative to steps 8-9: 2,3-Diketo-5-methylthiopentyl-1-phosphate <=> 1,2-Dihydroxy-5-(methylthio)pent-1-en-3-one. 2,3-Diketo-5-methylthiopentyl-1-phosphate + H2O <=> 1,2-Dihydroxy-5-(methylthio)pent-1-en-3-one + Orthophosphate (R07395, EC 3.1.3.77). Catalysed by methylthioribulose 1-phosphate dehydratase / enolase-phosphatase E1: 101257584, 101266369.
Step 10: 1,2-Dihydroxy-5-(methylthio)pent-1-en-3-one <=> 4-Methylthio-2-oxobutanoic acid. 1,2-Dihydroxy-5-(methylthio)pent-1-en-3-one + Oxygen <=> 4-Methylthio-2-oxobutanoic acid + Formate (R07364, EC 1.13.11.54). Catalysed by 1,2-dihydroxy-3-keto-5-methylthiopentene dioxygenase: 101255136, ARD (101255431).
Step 11: 4-Methylthio-2-oxobutanoic acid => L-Methionine. 4-Methylthio-2-oxobutanoic acid + L-Glutamate <=> L-Methionine + 2-Oxoglutarate (R07396, EC 2.6.1.5). Catalysed by tyrosine aminotransferase: 101249935, 101250231, 101252470, 101260030, 101264863, 101266674. Alternatively: L-Glutamine + 4-Methylthio-2-oxobutanoic acid <=> 2-Oxoglutaramate + L-Methionine (R12507, EC 2.6.1.117). Catalysed by L-glutamine---4-(methylsulfanyl)-2-oxobutanoate aminotransferase: 101251438.

Heme biosynthesis, plants and bacteria, glutamate => heme (module M00121, complete in this genome)
Step 1: L-Glutamate <=> L-Glutamyl-tRNA(Glu). tRNA(Glu) + L-Glutamate + ATP <=> L-Glutamyl-tRNA(Glu) + Diphosphate + AMP (R05578, EC 6.1.1.17). Catalysed by glutamyl-tRNA synthetase: 101244420, 101259201.
Step 2: L-Glutamyl-tRNA(Glu) <=> (S)-4-Amino-5-oxopentanoate. L-Glutamyl-tRNA(Glu) + NADPH + H+ <=> (S)-4-Amino-5-oxopentanoate + tRNA(Glu) + NADP+ (R04109, EC 1.2.1.70). Catalysed by glutamyl-tRNA reductase: 101252440, 101266935.
Step 3: (S)-4-Amino-5-oxopentanoate <=> 5-Aminolevulinate. 5-Aminolevulinate <=> (S)-4-Amino-5-oxopentanoate (R02272, EC 5.4.3.8). Catalysed by glutamate-1-semialdehyde 2,1-aminomutase: GSA-AT (543967).
Step 4: 5-Aminolevulinate <=> Porphobilinogen. 2 5-Aminolevulinate <=> Porphobilinogen + 2 H2O (R00036, EC 4.2.1.24). Catalysed by porphobilinogen synthase: 101246744.
Step 5: Porphobilinogen <=> Hydroxymethylbilane. 4 Porphobilinogen + H2O <=> Hydroxymethylbilane + 4 Ammonia (R00084, EC 2.5.1.61). Catalysed by hydroxymethylbilane synthase: 101257684.
Step 6: Hydroxymethylbilane <=> Uroporphyrinogen III. Hydroxymethylbilane <=> Uroporphyrinogen III + H2O (R03165, EC 4.2.1.75). Catalysed by uroporphyrinogen-III synthase: 101262008.
Step 7: Uroporphyrinogen III <=> Coproporphyrinogen III. Uroporphyrinogen III <=> Coproporphyrinogen III + 4 CO2 (R03197, EC 4.1.1.37). Catalysed by uroporphyrinogen decarboxylase: 101250511, 101260578.
Step 8: Coproporphyrinogen III <=> Protoporphyrinogen IX. Coproporphyrinogen III + Oxygen <=> Protoporphyrinogen IX + 2 CO2 + 2 H2O (R03220, EC 1.3.3.3). Catalysed by coproporphyrinogen III oxidase: 101260673.
Step 9: Protoporphyrinogen IX <=> Protoporphyrin. Protoporphyrinogen IX + 3 Oxygen <=> Protoporphyrin + 3 Hydrogen peroxide (R03222, EC 1.3.3.4). Catalysed by protoporphyrinogen/coproporphyrinogen III oxidase: 101251358, 101259974.
Step 10: Protoporphyrin <=> Heme. Protoporphyrin + Fe2+ <=> Heme + 2 H+ (R00310, EC 4.98.1.1). Catalysed by protoporphyrin/coproporphyrin ferrochelatase: 101247019, 101248153, 101263738.

Phylloquinone biosynthesis, chorismate (+ phytyl-PP) => phylloquinol (module M00932, complete in this genome)
Step 1: Chorismate <=> Isochorismate (R01717, EC 5.4.4.2). Catalysed by menaquinone-specific isochorismate synthase: 778225; isochorismate synthase / 2-succinyl-5-enolpyruvyl-6-hydroxy-3-cyclohexene-1-carboxylate synthase / 2-succinyl-6-hydroxy-2,4-cyclohexadiene-1-carboxylate synthase / o-succinylbenzoate synthase: 101245351.
Step 2: Isochorismate <=> 2-Succinyl-5-enolpyruvyl-6-hydroxy-3-cyclohexene-1-carboxylate. Isochorismate + 2-Oxoglutarate <=> 2-Succinyl-5-enolpyruvyl-6-hydroxy-3-cyclohexene-1-carboxylate + CO2 (R08165, EC 2.2.1.9). Catalysed by isochorismate synthase / 2-succinyl-5-enolpyruvyl-6-hydroxy-3-cyclohexene-1-carboxylate synthase / 2-succinyl-6-hydroxy-2,4-cyclohexadiene-1-carboxylate synthase / o-succinylbenzoate synthase: 101245351.
Step 3: 2-Succinyl-5-enolpyruvyl-6-hydroxy-3-cyclohexene-1-carboxylate <=> (1R,6R)-6-Hydroxy-2-succinylcyclohexa-2,4-diene-1-carboxylate. 2-Succinyl-5-enolpyruvyl-6-hydroxy-3-cyclohexene-1-carboxylate <=> (1R,6R)-6-Hydroxy-2-succinylcyclohexa-2,4-diene-1-carboxylate + Pyruvate (R08166, EC 4.2.99.20). Catalysed by isochorismate synthase / 2-succinyl-5-enolpyruvyl-6-hydroxy-3-cyclohexene-1-carboxylate synthase / 2-succinyl-6-hydroxy-2,4-cyclohexadiene-1-carboxylate synthase / o-succinylbenzoate synthase: 101245351.
Step 4: (1R,6R)-6-Hydroxy-2-succinylcyclohexa-2,4-diene-1-carboxylate <=> 2-Succinylbenzoate. 2-Succinylbenzoate + H2O <=> (1R,6R)-6-Hydroxy-2-succinylcyclohexa-2,4-diene-1-carboxylate (R04031, EC 4.2.1.113). Catalysed by isochorismate synthase / 2-succinyl-5-enolpyruvyl-6-hydroxy-3-cyclohexene-1-carboxylate synthase / 2-succinyl-6-hydroxy-2,4-cyclohexadiene-1-carboxylate synthase / o-succinylbenzoate synthase: 101245351.
Step 5: 2-Succinylbenzoate <=> 2-Succinylbenzoyl-CoA. ATP + 2-Succinylbenzoate + CoA <=> AMP + Diphosphate + 2-Succinylbenzoyl-CoA (R04030, EC 6.2.1.26). Catalysed by o-succinylbenzoate---CoA ligase: 101259906.
Step 6: 2-Succinylbenzoyl-CoA <=> 1,4-Dihydroxy-2-naphthoyl-CoA. 2-Succinylbenzoyl-CoA <=> 1,4-Dihydroxy-2-naphthoyl-CoA + H2O (R07263, EC 4.1.3.36). Catalysed by naphthoate synthase: 101247015.
Step 7: 1,4-Dihydroxy-2-naphthoyl-CoA <=> 1,4-Dihydroxy-2-naphthoate. 1,4-Dihydroxy-2-naphthoyl-CoA + H2O <=> 1,4-Dihydroxy-2-naphthoate + CoA (R07262, EC 3.1.2.28). Catalysed by 1,4-dihydroxy-2-naphthoyl-CoA hydrolase: 101245223, 101250664, 101259914.
Step 8: 1,4-Dihydroxy-2-naphthoate <=> 2-Carboxy-1,4-naphthoquinone. Reaction R12254. No gene is listed for this step.
Step 9: 2-Carboxy-1,4-naphthoquinone + Phytyl diphosphate <=> 2-Phytyl-1,4-naphthoquinone. Phytyl diphosphate + 2-Carboxy-1,4-naphthoquinone <=> 2-Phytyl-1,4-naphthoquinone + Diphosphate + CO2 (R12255, EC 2.5.1.130). Catalysed by 2-carboxy-1,4-naphthoquinone phytyltransferase: 101248721.
Step 10: 2-Phytyl-1,4-naphthoquinone <=> Demethylphylloquinol. 2-Phytyl-1,4-naphthoquinone + NADPH + H+ <=> Demethylphylloquinol + NADP+ (R11061, EC 1.6.5.12). Catalysed by demethylphylloquinone reductase: 101263978.
Step 11: Demethylphylloquinol <=> Phylloquinol. Demethylphylloquinol + S-Adenosyl-L-methionine <=> Phylloquinol + S-Adenosyl-L-homocysteine (R04994, EC 2.1.1.329). Catalysed by demethylphylloquinol methyltransferase: 101263675.

Riboflavin biosynthesis, plants and bacteria, GTP => riboflavin/FMN/FAD (module M00125, complete in this genome)
Step 1: GTP <=> 2,5-Diamino-6-(5-phospho-D-ribosylamino)pyrimidin-4(3H)-one. GTP + 4 H2O <=> Formate + 2,5-Diamino-6-(5-phospho-D-ribosylamino)pyrimidin-4(3H)-one + 2 Orthophosphate (R00425, EC 3.5.4.25). Catalysed by 3,4-dihydroxy 2-butanone 4-phosphate synthase / GTP cyclohydrolase II: 101263281, 101263963, ribA (544238).
Step 2: 2,5-Diamino-6-(5-phospho-D-ribosylamino)pyrimidin-4(3H)-one <=> 5-Amino-6-(5'-phosphoribosylamino)uracil. 2,5-Diamino-6-(5-phospho-D-ribosylamino)pyrimidin-4(3H)-one + H2O <=> 5-Amino-6-(5'-phosphoribosylamino)uracil + Ammonia (R03459, EC 3.5.4.26). Catalysed by diaminohydroxyphosphoribosylaminopyrimidine deaminase / 5-amino-6-(5-phosphoribosylamino)uracil reductase: 101248871, 101263546.
Step 3: 5-Amino-6-(5'-phosphoribosylamino)uracil <=> 5-Amino-6-(5'-phospho-D-ribitylamino)uracil. 5-Amino-6-(5'-phospho-D-ribitylamino)uracil + NADP+ <=> 5-Amino-6-(5'-phosphoribosylamino)uracil + NADPH + H+ (R03458, EC 1.1.1.193). Catalysed by diaminohydroxyphosphoribosylaminopyrimidine deaminase / 5-amino-6-(5-phosphoribosylamino)uracil reductase: 101248871, 101263546.
Step 4: 5-Amino-6-(5'-phospho-D-ribitylamino)uracil <=> 5-Amino-6-(1-D-ribitylamino)uracil. 5-Amino-6-(5'-phospho-D-ribitylamino)uracil + H2O <=> 5-Amino-6-(1-D-ribitylamino)uracil + Orthophosphate (R07280, EC 3.1.3.104). Catalysed by FMN hydrolase / 5-amino-6-(5-phospho-D-ribitylamino)uracil phosphatase: 101259936; 5-amino-6-(5-phospho-D-ribitylamino)uracil phosphatase: 101258773.
Step 5: New starting compound: D-Ribulose 5-phosphate <=> L-3,4-Dihydroxybutan-2-one 4-phosphate. D-Ribulose 5-phosphate <=> L-3,4-Dihydroxybutan-2-one 4-phosphate + Formate (R07281, EC 4.1.99.12). Catalysed by 3,4-dihydroxy 2-butanone 4-phosphate synthase / GTP cyclohydrolase II: 101263281, 101263963, ribA.
Step 6: 5-Amino-6-(1-D-ribitylamino)uracil + L-3,4-Dihydroxybutan-2-one 4-phosphate <=> 6,7-Dimethyl-8-(D-ribityl)lumazine. 5-Amino-6-(1-D-ribitylamino)uracil + L-3,4-Dihydroxybutan-2-one 4-phosphate <=> 6,7-Dimethyl-8-(D-ribityl)lumazine + 2 H2O + Orthophosphate (R04457, EC 2.5.1.78). Catalysed by 6,7-dimethyl-8-ribityllumazine synthase: 101251867, 101259864.
Step 7: 6,7-Dimethyl-8-(D-ribityl)lumazine <=> Riboflavin. 2 6,7-Dimethyl-8-(D-ribityl)lumazine <=> Riboflavin + 5-Amino-6-(1-D-ribitylamino)uracil (R00066, EC 2.5.1.9). Catalysed by riboflavin synthase: 101265745.
Step 8: Riboflavin <=> FMN. ATP + Riboflavin <=> ADP + FMN (R00549, EC 2.7.1.26). Catalysed by riboflavin kinase / FMN hydrolase: 101254050, 101261429.
Step 9: FMN <=> FAD. ATP + FMN <=> Diphosphate + FAD (R00161, EC 2.7.7.2). Catalysed by FAD synthetase: 101268091.

Leucine degradation, leucine => acetoacetate + acetyl-CoA (module M00036, complete in this genome)
Step 1: L-Leucine <=> 4-Methyl-2-oxopentanoate. L-Leucine + 2-Oxoglutarate <=> 4-Methyl-2-oxopentanoate + L-Glutamate (R01090, EC 2.6.1.42). Catalysed by branched-chain amino acid aminotransferase: 101245812, 101251085, 101253875, 101254608, 101261313, 101265804.
Step 2: 4-Methyl-2-oxopentanoate + Enzyme N6-(lipoyl)lysine => [Dihydrolipoyllysine-residue (2-methylpropanoyl)transferase] S-(3-methylbutanoyl)dihydrolipoyllysine. 4-Methyl-2-oxopentanoate + Thiamin diphosphate <=> 3-Methyl-1-hydroxybutyl-ThPP + CO2 (R07601, EC 1.2.4.4). Catalysed by 2-oxoisovalerate dehydrogenase E1 component subunit alpha: 101244007, 101254378, 101267118, 778303; 2-oxoisovalerate dehydrogenase E1 component subunit beta: 101254327. Then: 3-Methyl-1-hydroxybutyl-ThPP + Enzyme N6-(lipoyl)lysine <=> [Dihydrolipoyllysine-residue (2-methylpropanoyl)transferase] S-(3-methylbutanoyl)dihydrolipoyllysine + Thiamin diphosphate (R07602, EC 1.2.4.4). Catalysed by 2-oxoisovalerate dehydrogenase E1 component subunit alpha: 101244007, 101254378, 101267118, 778303; 2-oxoisovalerate dehydrogenase E1 component subunit beta: 101254327.
Step 3: [Dihydrolipoyllysine-residue (2-methylpropanoyl)transferase] S-(3-methylbutanoyl)dihydrolipoyllysine <=> 3-Methylbutanoyl-CoA + Enzyme N6-(dihydrolipoyl)lysine. 3-Methylbutanoyl-CoA + Enzyme N6-(dihydrolipoyl)lysine <=> CoA + [Dihydrolipoyllysine-residue (2-methylpropanoyl)transferase] S-(3-methylbutanoyl)dihydrolipoyllysine (R04097, EC 2.3.1.168). Catalysed by 2-oxoisovalerate dehydrogenase E2 component (dihydrolipoyl transacylase): 101258692.
Step 4: Enzyme N6-(dihydrolipoyl)lysine <=> Enzyme N6-(lipoyl)lysine. Reaction R07618 (101245293, 101245444, 101246429, 544237), as in step 6 of module M00009.
Step 5: From the product of step 3: 3-Methylbutanoyl-CoA <=> 3-Methylcrotonyl-CoA. 3-Methylbutanoyl-CoA + FAD <=> 3-Methylcrotonyl-CoA + FADH2 (R04095, EC 1.3.8.4, 1.3.8.7). Catalysed by acyl-CoA dehydrogenase: 101261954, 101267526; isovaleryl-CoA dehydrogenase: 101245553, 101252846.
Step 6: 3-Methylcrotonyl-CoA <=> 3-Methylglutaconyl-CoA. ATP + 3-Methylcrotonyl-CoA + HCO3- <=> ADP + Orthophosphate + 3-Methylglutaconyl-CoA (R04138, EC 6.4.1.4). Catalysed by 3-methylcrotonyl-CoA carboxylase alpha subunit: 543993; 3-methylcrotonyl-CoA carboxylase beta subunit: 101262668.
Step 7: 3-Methylglutaconyl-CoA <=> (S)-3-Hydroxy-3-methylglutaryl-CoA. (S)-3-Hydroxy-3-methylglutaryl-CoA <=> 3-Methylglutaconyl-CoA + H2O (R02085, EC 4.2.1.18). Catalysed by methylglutaconyl-CoA hydratase: 101243918.
Step 8: (S)-3-Hydroxy-3-methylglutaryl-CoA <=> Acetoacetate. (S)-3-Hydroxy-3-methylglutaryl-CoA <=> Acetyl-CoA + Acetoacetate (R01360, EC 4.1.3.4). Catalysed by hydroxymethylglutaryl-CoA lyase: 101259975, 101263871.

Methionine biosynthesis, aspartate => homoserine => methionine (module M00017, complete in this genome)
Step 1: L-Aspartate <=> 4-Phospho-L-aspartate. ATP + L-Aspartate <=> ADP + 4-Phospho-L-aspartate (R00480, EC 2.7.2.4). Catalysed by aspartate kinase: 101258399; bifunctional aspartokinase / homoserine dehydrogenase 1: 101258465, 101264587.
Step 2: 4-Phospho-L-aspartate <=> L-Aspartate 4-semialdehyde. L-Aspartate 4-semialdehyde + Orthophosphate + NADP+ <=> 4-Phospho-L-aspartate + NADPH + H+ (R02291, EC 1.2.1.11). Catalysed by aspartate-semialdehyde dehydrogenase: 101258686.
Step 3: L-Aspartate 4-semialdehyde <=> L-Homoserine. L-Homoserine + NAD+ <=> L-Aspartate 4-semialdehyde + NADH + H+ (R01773, EC 1.1.1.3). Catalysed by bifunctional aspartokinase / homoserine dehydrogenase 1: 101258465, 101264587. Alternatively: L-Homoserine + NADP+ <=> L-Aspartate 4-semialdehyde + NADPH + H+ (R01775, EC 1.1.1.3). Catalysed by bifunctional aspartokinase / homoserine dehydrogenase 1: 101258465, 101264587.
Step 4: L-Homoserine <=> O-Succinyl-L-homoserine. Reaction R01777. No gene is listed for this step.
Step 5: O-Succinyl-L-homoserine <=> L-Cystathionine. O-Succinyl-L-homoserine + L-Cysteine <=> L-Cystathionine + Succinate (R03260, EC 2.5.1.48). Catalysed by cystathionine gamma-synthase: CGS (543920).
Step 6: From the product of step 3: L-Homoserine <=> O-Phospho-L-homoserine. ATP + L-Homoserine <=> ADP + O-Phospho-L-homoserine (R01771, EC 2.7.1.39). Catalysed by homoserine kinase: 101248664.
Step 7: O-Phospho-L-homoserine <=> L-Cystathionine. O-Phospho-L-homoserine + L-Cysteine <=> L-Cystathionine + Orthophosphate (R13363, EC 2.5.1.160). Catalysed by plant cystathionine gamma-synthase: CGS.
Step 8: L-Cystathionine <=> L-Homocysteine. L-Cystathionine + H2O <=> L-Homocysteine + Ammonia + Pyruvate (R01286, EC 4.4.1.13). Catalysed by cysteine-S-conjugate beta-lyase: 101265082.
Step 9: L-Homocysteine <=> L-Methionine. 5-Methyltetrahydropteroyltri-L-glutamate + L-Homocysteine <=> Tetrahydropteroyltri-L-glutamate + L-Methionine (R04405, EC 2.1.1.14). Catalysed by 5-methyltetrahydropteroyltriglutamate--homocysteine methyltransferase: 101250617, ER69 (101264078).

C5 isoprenoid biosynthesis, non-mevalonate pathway (module M00096, complete in this genome)
Step 1: D-Glyceraldehyde 3-phosphate + Pyruvate <=> 1-Deoxy-D-xylulose 5-phosphate. Pyruvate + D-Glyceraldehyde 3-phosphate <=> 1-Deoxy-D-xylulose 5-phosphate + CO2 (R05636, EC 2.2.1.7). Catalysed by 1-deoxy-D-xylulose-5-phosphate synthase: dxs2 (101251053), 101260957, DXS (544220).
Step 2: 1-Deoxy-D-xylulose 5-phosphate <=> 2-C-Methyl-D-erythritol 4-phosphate. 2-C-Methyl-D-erythritol 4-phosphate + NADP+ <=> 1-Deoxy-D-xylulose 5-phosphate + NADPH + H+ (R05688, EC 1.1.1.267). Catalysed by 1-deoxy-D-xylulose-5-phosphate reductoisomerase: DXR (543682).
Step 3: 2-C-Methyl-D-erythritol 4-phosphate <=> 4-(Cytidine 5'-diphospho)-2-C-methyl-D-erythritol. 2-C-Methyl-D-erythritol 4-phosphate + CTP <=> 4-(Cytidine 5'-diphospho)-2-C-methyl-D-erythritol + Diphosphate (R05633, EC 2.7.7.60). Catalysed by 2-C-methyl-D-erythritol 4-phosphate cytidylyltransferase: 101251334.
Step 4: 4-(Cytidine 5'-diphospho)-2-C-methyl-D-erythritol <=> 2-Phospho-4-(cytidine 5'-diphospho)-2-C-methyl-D-erythritol. 4-(Cytidine 5'-diphospho)-2-C-methyl-D-erythritol + ATP <=> 2-Phospho-4-(cytidine 5'-diphospho)-2-C-methyl-D-erythritol + ADP (R05634, EC 2.7.1.148). Catalysed by 4-diphosphocytidyl-2-C-methyl-D-erythritol kinase: ispE (543658).
Step 5: 2-Phospho-4-(cytidine 5'-diphospho)-2-C-methyl-D-erythritol <=> 2-C-Methyl-D-erythritol 2,4-cyclodiphosphate. 2-Phospho-4-(cytidine 5'-diphospho)-2-C-methyl-D-erythritol <=> 2-C-Methyl-D-erythritol 2,4-cyclodiphosphate + CMP (R05637, EC 4.6.1.12). Catalysed by 2-C-methyl-D-erythritol 2,4-cyclodiphosphate synthase: ISPF (101246365).
Step 6: 2-C-Methyl-D-erythritol 2,4-cyclodiphosphate <=> 1-Hydroxy-2-methyl-2-butenyl 4-diphosphate. 2-C-Methyl-D-erythritol 2,4-cyclodiphosphate + 2 Reduced ferredoxin <=> 1-Hydroxy-2-methyl-2-butenyl 4-diphosphate + H2O + 2 Oxidized ferredoxin (R08689, EC 1.17.7.1). Catalysed by (E)-4-hydroxy-3-methylbut-2-enyl-diphosphate synthase: HDS (543704). Alternatively: 1-Hydroxy-2-methyl-2-butenyl 4-diphosphate + H2O + Oxidized flavodoxin <=> 2-C-Methyl-D-erythritol 2,4-cyclodiphosphate + Reduced flavodoxin (R10859, EC 1.17.7.3). Catalysed by (E)-4-hydroxy-3-methylbut-2-enyl-diphosphate synthase: HDS.
Step 7: 1-Hydroxy-2-methyl-2-butenyl 4-diphosphate <=> Isopentenyl diphosphate. 1-Hydroxy-2-methyl-2-butenyl 4-diphosphate + 2 Reduced ferredoxin + 2 H+ <=> Isopentenyl diphosphate + 2 Oxidized ferredoxin + H2O (R05884, EC 1.17.7.4). Catalysed by 4-hydroxy-3-methylbut-2-en-1-yl diphosphate reductase: HDR (100316901).
Step 8: Isopentenyl diphosphate <=> Dimethylallyl diphosphate (R01123, EC 5.3.3.2). Catalysed by isopentenyl-diphosphate Delta-isomerase: IDI2 (100134905), IDI1 (101255683).

Lysine biosynthesis, DAP aminotransferase pathway, aspartate => lysine (module M00527, complete in this genome)
Step 1: L-Aspartate <=> 4-Phospho-L-aspartate. Reaction R00480 (101258399, 101258465, 101264587), as in step 1 of module M00017.
Step 2: 4-Phospho-L-aspartate <=> L-Aspartate 4-semialdehyde. Reaction R02291 (101258686), as in step 2 of module M00017.
Step 3: L-Aspartate 4-semialdehyde <=> (2S,4S)-4-Hydroxy-2,3,4,5-tetrahydrodipicolinate. L-Aspartate 4-semialdehyde + Pyruvate <=> (2S,4S)-4-Hydroxy-2,3,4,5-tetrahydrodipicolinate + H2O (R10147, EC 4.3.3.7). Catalysed by 4-hydroxy-tetrahydrodipicolinate synthase: 101250089, 101250558.
Step 4: (2S,4S)-4-Hydroxy-2,3,4,5-tetrahydrodipicolinate <=> 2,3,4,5-Tetrahydrodipicolinate. 2,3,4,5-Tetrahydrodipicolinate + NAD+ + H2O <=> (2S,4S)-4-Hydroxy-2,3,4,5-tetrahydrodipicolinate + NADH + H+ (R04198, EC 1.17.1.8). Catalysed by 4-hydroxy-tetrahydrodipicolinate reductase: 101253321. Alternatively: 2,3,4,5-Tetrahydrodipicolinate + NADP+ + H2O <=> (2S,4S)-4-Hydroxy-2,3,4,5-tetrahydrodipicolinate + NADPH + H+ (R04199, EC 1.17.1.8). Catalysed by 4-hydroxy-tetrahydrodipicolinate reductase: 101253321.
Step 5: 2,3,4,5-Tetrahydrodipicolinate <=> LL-2,6-Diaminoheptanedioate. LL-2,6-Diaminoheptanedioate + 2-Oxoglutarate <=> 2,3,4,5-Tetrahydrodipicolinate + L-Glutamate + H2O (R07613, EC 2.6.1.83). Catalysed by LL-diaminopimelate aminotransferase: 101252192, 101252842.
Step 6: LL-2,6-Diaminoheptanedioate <=> meso-2,6-Diaminoheptanedioate (R02735, EC 5.1.1.7). Catalysed by diaminopimelate epimerase: 101246955.
Step 7: meso-2,6-Diaminoheptanedioate <=> L-Lysine. meso-2,6-Diaminoheptanedioate <=> L-Lysine + CO2 (R00451, EC 4.1.1.20). Catalysed by diaminopimelate decarboxylase: 101249215.

Deoxyribonucleotide biosynthesis, ADP/GDP/CDP/UDP => dATP/dGTP/dCTP/dUTP (module M00053, complete in this genome)
Step 1: ADP <=> dADP. dADP + Thioredoxin disulfide + H2O <=> Thioredoxin + ADP (R02017, EC 1.17.4.1). Catalysed by ribonucleoside-diphosphate reductase subunit M1: 101249065, 101263997; ribonucleoside-diphosphate reductase subunit M2: 101261156, 101268630.
Step 2: dADP <=> dATP. ATP + dADP <=> ADP + dATP (R01137, EC 2.7.4.6). Catalysed by nucleoside-diphosphate kinase: 101244761, 101260252, 101262221, 104648939, NDK (544095).
Step 3: New starting compound: GDP <=> dGDP. dGDP + Thioredoxin disulfide + H2O <=> GDP + Thioredoxin (R02019, EC 1.17.4.1). Catalysed by ribonucleoside-diphosphate reductase subunit M1: 101249065, 101263997; ribonucleoside-diphosphate reductase subunit M2: 101261156, 101268630.
Step 4: dGDP <=> dGTP. ATP + dGDP <=> ADP + dGTP (R01857, EC 2.7.4.6). Catalysed by nucleoside-diphosphate kinase: 101244761, 101260252, 101262221, 104648939, NDK.
Step 5: New starting compound: CDP <=> dCDP. dCDP + Thioredoxin disulfide + H2O <=> Thioredoxin + CDP (R02024, EC 1.17.4.1). Catalysed by ribonucleoside-diphosphate reductase subunit M1: 101249065, 101263997; ribonucleoside-diphosphate reductase subunit M2: 101261156, 101268630.
Step 6: dCDP <=> dCTP. ATP + dCDP <=> ADP + dCTP (R02326, EC 2.7.4.6). Catalysed by nucleoside-diphosphate kinase: 101244761, 101260252, 101262221, 104648939, NDK.
Step 7: New starting compound: UDP <=> dUDP. dUDP + Thioredoxin disulfide + H2O <=> Thioredoxin + UDP (R02018, EC 1.17.4.1). Catalysed by ribonucleoside-diphosphate reductase subunit M1: 101249065, 101263997; ribonucleoside-diphosphate reductase subunit M2: 101261156, 101268630.
Step 8: dUDP <=> dUTP. ATP + dUDP <=> ADP + dUTP (R02331, EC 2.7.4.6). Catalysed by nucleoside-diphosphate kinase: 101244761, 101260252, 101262221, 104648939, NDK.

Ascorbate biosynthesis, plants, fructose-6P => ascorbate (module M00114, complete in this genome)
Step 1: D-Fructose 6-phosphate <=> D-Mannose 6-phosphate. D-Mannose 6-phosphate <=> D-Fructose 6-phosphate (R00772, EC 5.3.1.8). Catalysed by mannose-6-phosphate isomerase: 101256451, 101265246, 101267184.
Step 2: D-Mannose 6-phosphate <=> D-Mannose 1-phosphate (R01818, EC 5.4.2.8). Catalysed by phosphomannomutase: 101264724, 101267428, PMM (778245).
Step 3: D-Mannose 1-phosphate <=> GDP-mannose. GTP + D-Mannose 1-phosphate <=> Diphosphate + GDP-mannose (R00885, EC 2.7.7.13). Catalysed by mannose-1-phosphate guanylyltransferase: 101248982, 101257102, 101258640, GMP (544308).
Step 4: GDP-mannose <=> GDP-L-galactose (R00889, EC 5.1.3.18). Catalysed by GDP-D-mannose 3', 5'-epimerase: GME2 (100316874), GME1 (100316902).
Step 5: GDP-L-galactose <=> beta-L-Galactose 1-phosphate. GDP-L-galactose + D-Mannose 1-phosphate <=> beta-L-Galactose 1-phosphate + GDP-mannose (R07678, EC 2.7.7.69). Catalysed by GDP-L-galactose phosphorylase: GGP1 (101055572), GGP2 (101255942).
Step 6: beta-L-Galactose 1-phosphate <=> L-Galactose. beta-L-Galactose 1-phosphate + H2O <=> L-Galactose + Orthophosphate (R07674, EC 3.1.3.93). Catalysed by inositol-phosphate phosphatase / L-galactose 1-phosphate phosphatase: IMP3 (544013), IMP2 (544014), IMP1 (544280); inositol-phosphate phosphatase / L-galactose 1-phosphate phosphatase / histidinol-phosphatase: 101254644.
Step 7: L-Galactose <=> L-Galactono-1,4-lactone. L-Galactose + NAD+ <=> L-Galactono-1,4-lactone + NADH + H+ (R07675, EC 1.1.1.316). Catalysed by L-galactose dehydrogenase: 101254135.
Step 8: L-Galactono-1,4-lactone <=> Ascorbate. L-Galactono-1,4-lactone + 2 Ferricytochrome c <=> Ascorbate + 2 Ferrocytochrome c + 2 H+ (R00640, EC 1.3.2.3). Catalysed by L-galactono-1,4-lactone dehydrogenase: gldh (544206).

Gibberellin A12 biosynthesis, plants, GAPP => GA12 (module M00927, complete in this genome)
Step 1: Geranylgeranyl diphosphate <=> ent-Copalyl diphosphate (R02068, EC 5.5.1.13). Catalysed by ent-copalyl diphosphate synthase: CPS (544303).
